One subsystem of AGORA2 Staphylococcus aureus M0270, a genome-scale metabolic model of Staphylococcus aureus M0270, version 2.01: 5 reactions and 5 genes.

1. acetolactate decarboxylase, EC 4.1.1.5
   (S)-2-Acetolactate + H+ => (R)-Acetoin + CO2  (cytosol)
   Genes: B957_RS06340 or B957_RS04425

2. acetoin dehydrogenase complex, EC 2.3.1.190
   (R)-Acetoin + CoA + NAD+ <=> Acetaldehyde + Acetyl-CoA + H+ + NADH  (cytosol)

3. R R butanediol dehydrogenase, EC 1.1.1.4
   R R 2 3 Butanediol + NAD+ <=> (R)-Acetoin + H+ + NADH  (cytosol)
   Genes: B957_RS07445

4. acyl-CoA dehydrogenase (butanoyl-CoA), EC 1.3.8.1
   crotonoyl-CoA(4-) + H+ + NADH <=> Butanoyl-CoA + NAD+  (cytosol)
   Genes: B957_RS07685 or B957_RS04795

5. acyl-CoA dehydrogenase (hexanoyl-CoA), EC 1.3.8.1
   H+ + trans-Hex-2-enoyl-CoA + NADH <=> Hexanoyl-CoA (n-C6:0CoA) + NAD+  (cytosol)
   Genes: B957_RS07685 or B957_RS04795

Genes: B957_RS06340, B957_RS04425, B957_RS07685, B957_RS04795, B957_RS07445

Subsystem: Butanoate metabolism